EMBL GEMs Sphingobium amiense NBRC 102518: Glutamate metabolism
Organism: Sphingobium amiense NBRC 102518
4 reactions and 5 genes.
The model file names no subsystems; reactions are grouped by the subsystem or pathway that their identifiers have in BiGG, VMH, KEGG or MetaCyc, so a group may be only a fragment of its pathway.

reaction | equation | compartment | EC | gene rule | PMID
Glutamine synthetase | ATP + L-Glutamate + Ammonium -> ADP + L-Glutamine + H+ + Phosphate | cytosol | 6.3.1.2 | WP_066697069.1 | -
Glutaminase | L-Glutamine + H2O -> L-Glutamate + Ammonium | cytosol | 6.3.5.5 | WP_066697142.1 | -
Glutamate dehydrogenase  NAD | L-Glutamate + H2O + NAD+ -> 2-Oxoglutarate + H+ + NADH + Ammonium | cytosol | 1.4.1.4 | WP_066703466.1 | -
Glutamate synthase (NADPH) | 2-Oxoglutarate + L-Glutamine + H+ + NADPH -> 2 L-Glutamate + NADP+ | cytosol | 1.4.1.13 | WP_066701017.1 and WP_066701041.1 | -